One subsystem of AGORA2 Escherichia coli O7 K1 str CE10, a genome-scale metabolic model of Escherichia coli O7 K1 str CE10, version 2.01: 20 reactions and 24 genes.

reaction | equation | compartment | EC | gene rule | PMID
Methyltransferase | 5 Methyltetrahydropteroyltri L glutamate + S-Adenosyl-L-homocysteine + H+ <=> S-Adenosyl-L-methionine + Tetrahydropteroyltri L glutamate | cytosol | 2.1.1.- | CE10_RS23125 | -
S-adenosylhomocysteine nucleosidase reversible | S-Adenosyl-L-homocysteine + H2O <=> Adenine + S-Ribosyl-L-homocysteine | cytosol | 3.2.2.9 | CE10_RS00865 and CE10_RS00865 | -
S-ribosylhomocysteine cleavage enzyme | S-Ribosyl-L-homocysteine => 4,5-dihydroxy-2,3-pentanedione + L-homocysteine | cytosol | 4.4.1.21 | CE10_RS16105 | -
Cystathionine Beta-Synthase | L-homocysteine + L-serine => L-cystathionine + H2O | cytosol | 4.2.1.22 | 1072459.4.2840_5.peg or 1072459.4.2847_7.peg | -
cystathionine b-lyase | L-cystathionine + H2O => L-homocysteine + Ammonium + Pyruvate | cytosol | 4.4.1.8 | 1072459.4.2731_18.peg or 1072459.4.3588_18.peg | -
Methionine Synthase | 5-Methyltetrahydrofolate + L-homocysteine => H+ + L-methionine + 5,6,7,8-Tetrahydrofolate | cytosol | 2.1.1.13 | 1072459.4.4730.peg | -
Methionine Adenosyltransferase | ATP + H2O + L-methionine => S-Adenosyl-L-methionine + phosphate + Diphosphate | cytosol | 2.5.1.6 | CE10_RS17550 | -
L-methionine-S-oxide reductase, reversible | L-Methionine Sulfoxide + Reduced thioredoxin <=> H2O + L-methionine + Oxidized thioredoxin | cytosol | 1.8.4.13, 1.8.4.14 | CE10_RS25570 | -
cysteine synthase (Thiosulfate) | O-Acetyl-L-serine + Reduced thioredoxin + thiosulfate(2-) <=> Acetate + L-cysteine + H+ + Sulfite + Oxidized thioredoxin | cytosol | 2.5.1.47 | CE10_RS14530 | -
Cysteine Desulfhydrase | L-cysteine + H2O => Hydrogen sulfide + Ammonium + Pyruvate | cytosol | 4.4.1.1 | CE10_RS13985 or CE10_RS18335 | -
cysteine synthase | O-Acetyl-L-serine + Hydrogen sulfide => Acetate + L-cysteine + H+ | cytosol | 2.5.1.47 | 1072459.4.2840_5.peg or 1072459.4.2847_7.peg | -
O-Acetyl-L-homoserine succinate-lyase (adding cysteine) | O-Acetyl-L-homoserine + L-cysteine => Acetate + L-cystathionine + H+ | cytosol | 2.5.1.48 | 1072459.4.4653.peg | -
O-succinylhomoserine lyase reversible | L-cysteine + O-Succinyl-L-homoserine <=> L-cystathionine + H+ + Succinate | cytosol | 4.2.99.9 | CE10_RS23780 | -
O-succinylhomoserine lyase (elimination), reversible | H2O + O-Succinyl-L-homoserine <=> 2-Oxobutanoate + H+ + Ammonium + Succinate | cytosol | 4.2.99.9 | CE10_RS23780 | -
5 methyltetrahydropteroyltriglutamate homocysteine S methyltransferase | 5 Methyltetrahydropteroyltri L glutamate + L-homocysteine => L-methionine + Tetrahydropteroyltri L glutamate | cytosol | 2.1.1.14 | 1072459.4.4526_18.peg | -
homoserine O-succinyltransferase | L-homoserine + Succinyl-CoA => CoA + O-Succinyl-L-homoserine | cytosol | 2.3.1.46 | 1072459.4.4725.peg | -
RE3009C | Phosphoadenosine phosphosulfate + Reduced thioredoxin => 2 H+ + adenosine 3,5-bismonophosphate(4-) + Sulfite + Oxidized thioredoxin | cytosol | - | unknown gene and CE10_RS16460 | -
Serine acetyltransferase (EC 2.3.1.30) | Acetyl-CoA + L-serine => O-Acetyl-L-serine + CoA | cytosol | 2.3.1.30 | 1072459.4.318_4.peg or 1072459.4.4224_1.peg | -
2-keto-4-methylthiobutyrate transamination | 2-keto-4-methylthiobutyrate + L-glutamate => 2-Oxoglutarate + L-methionine | cytosol | 2.6.1.5, 2.6.1.57 | CE10_RS03080 | -
L-Serine Ammonia-Lyase Ec:4.3.1.17 | L-serine => Ammonium + Pyruvate | cytosol | 4.3.1.17 | (CE10_RS10900 or CE10_RS18880 or CE10_RS16685) and (CE10_RS16685 or CE10_RS10900 or CE10_RS18880) | -

Subsystem: Methionine and cysteine metabolism